Methionine Metabolism in Escherichia coli str. K-12 substr. MG1655
Subsystem of tutorialUniversalDb (SBRG/MetPath), a genome-scale metabolic model of Escherichia coli str. K-12 substr. MG1655. It holds 15 reactions and 15 genes.

1. Homoserine O-succinyltransferase, EC 2.3.1.46
   L-Homoserine + Succinyl-CoA => CoA + O-Succinyl-L-homoserine  (cytosol)
   Genes: metA [b4013]

2. O-succinylhomoserine lyase (L-cysteine), EC 2.5.1.48
   L-Cysteine + O-Succinyl-L-homoserine => L-Cystathionine + H+ + Succinate  (cytosol)
   Genes: metB [b3939]

3. Cystathionine b-lyase, EC 4.4.1.8
   L-Cystathionine + H2O => L-Homocysteine + Ammonium + Pyruvate  (cytosol)
   Genes: malY [b1622] or metC [b3008]

4. Homocysteine S-methyltransferase, EC 2.1.1, 2.1.1.10
   S-Adenosyl-L-methionine + L-Homocysteine => S-Adenosyl-L-homocysteine + H+ + L-Methionine  (cytosol)
   Genes: mmuM [b0261]

5. S-adenosylhomocysteine nucleosidase, EC 3.2.2.9
   S-Adenosyl-L-homocysteine + H2O => Adenine + S-Ribosyl-L-homocysteine  (cytosol)
   Genes: mtn [b0159]

6. S-ribosylhomocysteine cleavage enzyme, EC 4.4.1.21
   S-Ribosyl-L-homocysteine => 4,5-dihydroxy-2,3-pentanedione + L-Homocysteine  (cytosol)
   Genes: luxS [b2687]

7. 4,5-dihydroxy-2,3-pentanedione cyclization (spontaneous)
   4,5-dihydroxy-2,3-pentanedione => (2R,4S)-2-methyl-2,4-dihydroxydihydrofuran-3-one  (cytosol)
   Genes: none (spontaneous)

8. (2R,4S)-2-methyl-2,3,3,4-tetrahydroxytetrahydrofuran synthesis (spontaneous)
   H2O + (2R,4S)-2-methyl-2,4-dihydroxydihydrofuran-3-one => (2R,4S)-2-methyl-2,3,3,4-tetrahydroxytetrahydrofuran  (cytosol)
   Genes: none (spontaneous)

9. Homocysteine Methyltransferase, EC 2.1.1.10
   L-Homocysteine + S-Methyl-L-methionine => H+ + 2 L-Methionine  (cytosol)
   Genes: mmuM [b0261]

10. Methionine adenosyltransferase, EC 2.5.1.6
   ATP + H2O + L-Methionine => S-Adenosyl-L-methionine + Phosphate + Diphosphate  (cytosol)
   Genes: metK [b2942]

11. Methionine oxidation (spontaneous)
   Hydrogen peroxide + L-Methionine => H2O + L-Methionine Sulfoxide  (cytosol)
   Genes: none (spontaneous)

12. L-methionine-S-oxide reductase, EC 1.8.4.13, 1.8.4.14
   L-Methionine Sulfoxide + Reduced thioredoxin => H2O + L-Methionine + Oxidized thioredoxin  (cytosol)
   Genes: (msrA [b4219] and trxC [b2582]) or (msrA [b4219] and trxA [b3781]) or (bisC [b3551] and trxC [b2582]) or (bisC [b3551] and trxA [b3781])

13. Methionine oxidation 2 (spontaneous)
   Hydrogen peroxide + L-Methionine => H2O + L-methionine-R-sulfoxide  (cytosol)
   Genes: none (spontaneous)

14. L-methionine-R-sulfoxide reductase, EC 1.8.4.14
   L-methionine-R-sulfoxide + Reduced thioredoxin => H2O + L-Methionine + Oxidized thioredoxin  (cytosol)
   Genes: (msrB [b1778] and trxC [b2582]) or (msrB [b1778] and trxA [b3781])

15. Methionine synthase, EC 2.1.1.13
   5-Methyltetrahydrofolate + L-Homocysteine => H+ + L-Methionine + 5,6,7,8-Tetrahydrofolate  (cytosol)
   Genes: metH [b4019] or metE [b3829]

Genes: mtn, malY, metC, mmuM, metA, metK, metH, metE, msrA, trxC, trxA, bisC, msrB, luxS, metB